Pentose and glucuronate interconversions in Fusobacterium periodonticum (metagenomic species pangenome msp_1783)
Subsystem of Gut microbiome atlas model msp_1783, a genome-scale metabolic model of Fusobacterium periodonticum (metagenomic species pangenome msp_1783). It holds 5 reactions.
The model file names no subsystems; reactions are grouped by the subsystem or pathway that their identifiers have in BiGG, VMH, KEGG or MetaCyc, so a group may be only a fragment of its pathway.

1. 2,5-dioxopentanoate:NADP+ 5-oxidoreductase, EC 1.2.1.26
   H2O + NADP + 2,5-Dioxopentanoate -> NADPH + 2-Oxoglutarate + 2 H+  (cytosol)

2. UTP:alpha-D-glucose-1-phosphate uridylyltransferase, EC 2.7.7.9
   UTP + Glucose-1-phosphate <-> PPi + UDP-glucose  (cytosol)

3. UDPglucose:NAD+ oxidoreductase, EC 1.1.1.22
   H2O + 2 NAD + UDP-glucose -> 2 NADH + 3 H+ + UDPglucuronate  (cytosol)

4. D-Altronate hydro-lyase, EC 4.2.1.7
   D-Altronate -> H2O + 2-keto-3-deoxygluconate  (cytosol)

5. rxn05122, EC 3.2.1.67
   H2O + Digalacturonate -> 2 D-Galacturonate  (cytosol)